Generated from BioCyc Pathway/Genome Database (SystemsBioinformatics/pub-data): Transport (part 2 of 5)
Organism: Lactiplantibacillus plantarum WCFS1
794 reactions and 131 genes.
The model file names no subsystems; reactions are grouped by the subsystem or pathway that their identifiers have in BiGG, VMH, KEGG or MetaCyc, so a group may be only a fragment of its pathway.

reaction | equation | compartment | EC | gene rule | PMID
RXN-15087-Hpr-pi-phospho-L-histidines/CPD-15373//CPD-15980/Hpr-Histidine.63. | an [HPr protein]-Npi-phospho-L-histidine [CCO-CYTOSOL] + aldehydo-D-mannose [CCO-EXTRACELLULAR] -> aldehydo-D-mannose 6-phosphate [CCO-CYTOSOL] + an [HPr]-L-histidine [CCO-CYTOSOL] | several | 2.7.1.191 | (lp_0576 and lp_0577 and lp_0586 and lp_0587) or (lp_0575) | -
RXN-15087-Hpr-pi-phospho-L-histidines/CPD-15373//CPD-15711/Hpr-Histidine.63. | an [HPr protein]-Npi-phospho-L-histidine [CCO-CYTOSOL] + aldehydo-D-mannose [CCO-EXTRACELLULAR] -> beta-D-mannopyranose 6-phosphate [CCO-CYTOSOL] + an [HPr]-L-histidine [CCO-CYTOSOL] | several | 2.7.1.191 | (lp_0576 and lp_0577 and lp_0586 and lp_0587) or (lp_0575) | -
RXN-15087-Hpr-pi-phospho-L-histidines/CPD-15373//MANNOSE-6P/Hpr-Histidine.64. | an [HPr protein]-Npi-phospho-L-histidine [CCO-CYTOSOL] + aldehydo-D-mannose [CCO-EXTRACELLULAR] -> alpha-D-mannopyranose 6-phosphate [CCO-CYTOSOL] + an [HPr]-L-histidine [CCO-CYTOSOL] | several | 2.7.1.191 | (lp_0576 and lp_0577 and lp_0586 and lp_0587) or (lp_0575) | -
RXN-15164 | an [HPr protein]-Npi-phospho-L-histidine [CCO-CYTOSOL] + alpha-D-mannopyranose [CCO-EXTRACELLULAR] -> alpha-D-mannopyranose 6-phosphate [CCO-CYTOSOL] + an [HPr]-L-histidine [CCO-CYTOSOL] | several | 2.7.1.191 | (lp_0576 and lp_0577 and lp_0586 and lp_0587) or (lp_0575) | -
RXN-15165 | an [HPr protein]-Npi-phospho-L-histidine [CCO-CYTOSOL] + beta-D-mannopyranose [CCO-EXTRACELLULAR] -> beta-D-mannopyranose 6-phosphate [CCO-CYTOSOL] + an [HPr]-L-histidine [CCO-CYTOSOL] | several | 2.7.1.191 | (lp_0576 and lp_0577 and lp_0586 and lp_0587) or (lp_0575) | -
RXN-15162 | an [HPr protein]-Npi-phospho-L-histidine [CCO-CYTOSOL] + aldehydo-D-mannose [CCO-EXTRACELLULAR] -> aldehydo-D-mannose 6-phosphate [CCO-CYTOSOL] + an [HPr]-L-histidine [CCO-CYTOSOL] | several | 2.7.1.191 | (lp_0576 and lp_0577 and lp_0586 and lp_0587) or (lp_0575) | -
TRANS-RXNGC0UY9-31-MAL//MAL.9. | (S)-malate [CCO-EXTRACELLULAR] -> (S)-malate [CCO-CYTOSOL] | several | - | lp_2829 | -
Orthophosphate-ABC transport | ATP [CCO-CYTOSOL] + phosphate [CCO-EXTRACELLULAR] + H2O [CCO-CYTOSOL] -> ADP [CCO-CYTOSOL] + 2 phosphate [CCO-CYTOSOL] + H+ [CCO-CYTOSOL] | several | 3.6.3.27 | (lp_0746 and lp_0747 and lp_0748 and lp_0749 and lp_0750) or (lp_0733) | -
TRANS-RXNGC0UY9-32 | L-histidine [CCO-EXTRACELLULAR] -> L-histidine [CCO-CYTOSOL] | several | - | (lp_0744) or (lp_2799) or (lp_2240) or (lp_1811) or (lp_1409) or (lp_1120) or (lp_0729) or (lp_0399) or (lp_0120) or (lp_3339) or (lp_3278) | -
TRANS-RXNGC0UY9-2-HIS//HIS.9. | L-histidine [CCO-EXTRACELLULAR] <-> L-histidine [CCO-CYTOSOL] | several | - | (lp_3278) or (lp_3339) or (lp_0120) or (lp_0399) or (lp_0729) or (lp_1120) or (lp_1409) or (lp_1811) or (lp_2240) or (lp_2799) | -
L-Methionine ABC transport | H2O [CCO-IN] + ATP [CCO-IN] + L-methionine [CCO-OUT] -> phosphate [CCO-IN] + ADP [CCO-IN] + L-methionine [CCO-IN] + H+ [CCO-IN] | several | 3.6.3.- | - | -
D-Methionine-ABC transport | H2O [CCO-IN] + ATP [CCO-IN] + D-methionine [CCO-OUT] -> phosphate [CCO-IN] + ADP [CCO-IN] + D-methionine [CCO-IN] + H+ [CCO-IN] | several | 3.6.3.- | - | -
TRANS-RXNGC0UY9-34-ILE/PROTON//ILE/PROTON.23. | L-isoleucine [CCO-EXTRACELLULAR] + H+ [CCO-EXTRACELLULAR] -> L-isoleucine [CCO-CYTOSOL] + H+ [CCO-CYTOSOL] | several | - | lp_0861 | -
TRANS-RXNGC0UY9-2-ILE//ILE.9. | L-isoleucine [CCO-EXTRACELLULAR] <-> L-isoleucine [CCO-CYTOSOL] | several | - | (lp_3278) or (lp_3339) or (lp_0120) or (lp_0399) or (lp_0729) or (lp_1120) or (lp_1409) or (lp_1811) or (lp_2240) or (lp_2799) | -
TRANS-RXNGC0UY9-34-VAL/PROTON//VAL/PROTON.23. | L-valine [CCO-EXTRACELLULAR] + H+ [CCO-EXTRACELLULAR] -> L-valine [CCO-CYTOSOL] + H+ [CCO-CYTOSOL] | several | - | lp_0861 | -
TRANS-RXNGC0UY9-34-LEU/PROTON//LEU/PROTON.23. | L-leucine [CCO-EXTRACELLULAR] + H+ [CCO-EXTRACELLULAR] -> L-leucine [CCO-CYTOSOL] + H+ [CCO-CYTOSOL] | several | - | lp_0861 | -
TRANS-RXNGC0UY9-2-LEU//LEU.9. | L-leucine [CCO-EXTRACELLULAR] <-> L-leucine [CCO-CYTOSOL] | several | - | (lp_3278) or (lp_3339) or (lp_0120) or (lp_0399) or (lp_0729) or (lp_1120) or (lp_1409) or (lp_1811) or (lp_2240) or (lp_2799) | -
RXNGC0UY9-14 | a beta-glucoside [CCO-EXTRACELLULAR] + an [HPr protein]-Npi-phospho-L-histidine [CCO-CYTOSOL] -> a beta-glucoside 6-phosphate [CCO-CYTOSOL] + an [HPr]-L-histidine [CCO-CYTOSOL] | several | - | lp_0886 | -
TRANS-RXNGC0UY9-35 | L-threonine [CCO-EXTRACELLULAR] -> L-threonine [CCO-CYTOSOL] | several | - | (lp_0888) or (lp_2799) or (lp_2240) or (lp_1811) or (lp_1409) or (lp_1120) or (lp_0729) or (lp_0399) or (lp_0120) or (lp_3339) or (lp_3278) | -
TRANS-RXNGC0UY9-2-THR//THR.9. | L-threonine [CCO-EXTRACELLULAR] <-> L-threonine [CCO-CYTOSOL] | several | - | (lp_3278) or (lp_3339) or (lp_0120) or (lp_0399) or (lp_0729) or (lp_1120) or (lp_1409) or (lp_1811) or (lp_2240) or (lp_2799) | -
TRANS-RXNGC0UY9-36-PPI//PPI.9. | diphosphate [CCO-CYTOSOL] -> diphosphate [CCO-EXTRACELLULAR] | several | - | lp_1259 | -
TRANS-RXNGC0UY9-36-Pi//Pi.7. | phosphate [CCO-CYTOSOL] -> phosphate [CCO-EXTRACELLULAR] | several | - | lp_1259 | -
RXNGC0UY9-15 | a beta-glucoside [CCO-EXTRACELLULAR] + an [HPr protein]-Npi-phospho-L-histidine [CCO-CYTOSOL] -> a beta-glucoside 6-phosphate [CCO-CYTOSOL] + an [HPr]-L-histidine [CCO-CYTOSOL] | several | - | lp_0905 | -
TRANS-RXNGC0UY9-37-CPD-15895/PREPHENATE//CPD-15895/PREPHENATE.43. | aldehydo-D-ribose 5-phosphate [CCO-EXTRACELLULAR] + prephenate [CCO-EXTRACELLULAR] -> aldehydo-D-ribose 5-phosphate [CCO-CYTOSOL] + prephenate [CCO-CYTOSOL] | several | - | lp_0922 | -
TRANS-RXNGC0UY9-37-CPD-15818/PREPHENATE//CPD-15818/PREPHENATE.43. | aldehydo-D-ribose [CCO-EXTRACELLULAR] + prephenate [CCO-EXTRACELLULAR] -> aldehydo-D-ribose [CCO-CYTOSOL] + prephenate [CCO-CYTOSOL] | several | - | lp_0922 | -
TRANS-RXNGC0UY9-37-CPD-12079/PREPHENATE//CPD-12079/PREPHENATE.43. | D-arabitol 1-phosphate [CCO-EXTRACELLULAR] + prephenate [CCO-EXTRACELLULAR] -> D-arabitol 1-phosphate [CCO-CYTOSOL] + prephenate [CCO-CYTOSOL] | several | - | lp_0922 | -
TRANS-RXNGC0UY9-37-ALPHA-GLC-6-P/PREPHENATE//ALPHA-GLC-6-P/PREPHENATE.51. | alpha-D-glucose 6-phosphate [CCO-EXTRACELLULAR] + prephenate [CCO-EXTRACELLULAR] -> alpha-D-glucose 6-phosphate [CCO-CYTOSOL] + prephenate [CCO-CYTOSOL] | several | - | lp_0922 | -
TRANS-RXNGC0UY9-37-CPD-1181/PREPHENATE//CPD-1181/PREPHENATE.41. | salicin 6-phosphate [CCO-EXTRACELLULAR] + prephenate [CCO-EXTRACELLULAR] -> salicin 6-phosphate [CCO-CYTOSOL] + prephenate [CCO-CYTOSOL] | several | - | lp_0922 | -
TRANS-RXNGC0UY9-37-CPD-12706/PREPHENATE//CPD-12706/PREPHENATE.43. | 5-fluoro-5-deoxy-D-ribose 1-phosphate [CCO-EXTRACELLULAR] + prephenate [CCO-EXTRACELLULAR] -> 5-fluoro-5-deoxy-D-ribose 1-phosphate [CCO-CYTOSOL] + prephenate [CCO-CYTOSOL] | several | - | lp_0922 | -
TRANS-RXNGC0UY9-37-CPD-12601/PREPHENATE//CPD-12601/PREPHENATE.43. | beta-D-mannopyranose [CCO-EXTRACELLULAR] + prephenate [CCO-EXTRACELLULAR] -> beta-D-mannopyranose [CCO-CYTOSOL] + prephenate [CCO-CYTOSOL] | several | - | lp_0922 | -
TRANS-RXNGC0UY9-37-CPD0-2501/PREPHENATE//CPD0-2501/PREPHENATE.43. | N-monoacetylchitobiose 6'-phosphate [CCO-EXTRACELLULAR] + prephenate [CCO-EXTRACELLULAR] -> N-monoacetylchitobiose 6'-phosphate [CCO-CYTOSOL] + prephenate [CCO-CYTOSOL] | several | - | lp_0922 | -
TRANS-RXNGC0UY9-37-L-RIBULOSE/PREPHENATE//L-RIBULOSE/PREPHENATE.45. | L-ribulose [CCO-EXTRACELLULAR] + prephenate [CCO-EXTRACELLULAR] -> L-ribulose [CCO-CYTOSOL] + prephenate [CCO-CYTOSOL] | several | - | lp_0922 | -
TRANS-RXNGC0UY9-37-L-RIBULOSE-5-P/PREPHENATE//L-RIBULOSE-5-P/PREPHENATE.53. | L-ribulose 5-phosphate [CCO-EXTRACELLULAR] + prephenate [CCO-EXTRACELLULAR] -> L-ribulose 5-phosphate [CCO-CYTOSOL] + prephenate [CCO-CYTOSOL] | several | - | lp_0922 | -
TRANS-RXNGC0UY9-37-CPD-1162/PREPHENATE//CPD-1162/PREPHENATE.41. | arbutin-6-phosphate [CCO-EXTRACELLULAR] + prephenate [CCO-EXTRACELLULAR] -> arbutin-6-phosphate [CCO-CYTOSOL] + prephenate [CCO-CYTOSOL] | several | - | lp_0922 | -
TRANS-RXNGC0UY9-37-RIBOSE-1P/PREPHENATE//RIBOSE-1P/PREPHENATE.43. | alpha-D-ribose-1-phosphate [CCO-EXTRACELLULAR] + prephenate [CCO-EXTRACELLULAR] -> alpha-D-ribose-1-phosphate [CCO-CYTOSOL] + prephenate [CCO-CYTOSOL] | several | - | lp_0922 | -
TRANS-RXNGC0UY9-37-CPD0-2499/PREPHENATE//CPD0-2499/PREPHENATE.43. | methyl beta-D-glucoside 6-phosphate [CCO-EXTRACELLULAR] + prephenate [CCO-EXTRACELLULAR] -> methyl beta-D-glucoside 6-phosphate [CCO-CYTOSOL] + prephenate [CCO-CYTOSOL] | several | - | lp_0922 | -
TRANS-RXNGC0UY9-37-DIHYDROXYACETONE/PREPHENATE//DIHYDROXYACETONE/PREPHENATE.57. | dihydroxyacetone [CCO-EXTRACELLULAR] + prephenate [CCO-EXTRACELLULAR] -> dihydroxyacetone [CCO-CYTOSOL] + prephenate [CCO-CYTOSOL] | several | - | lp_0922 | -
TRANS-RXNGC0UY9-37-N-ACETYL-D-GLUCOSAMINE/PREPHENATE//N-ACETYL-D-GLUCOSAMINE/PREPHENATE.69. | N-acetyl-beta-D-glucosamine [CCO-EXTRACELLULAR] + prephenate [CCO-EXTRACELLULAR] -> N-acetyl-beta-D-glucosamine [CCO-CYTOSOL] + prephenate [CCO-CYTOSOL] | several | - | lp_0922 | -
TRANS-RXNGC0UY9-37-CPD-209/PREPHENATE//CPD-209/PREPHENATE.39. | UDP-N-acetyl-alpha-D-muramoyl-L-alanyl-gamma-D-glutamyl-L-lysine [CCO-EXTRACELLULAR] + prephenate [CCO-EXTRACELLULAR] -> UDP-N-acetyl-alpha-D-muramoyl-L-alanyl-gamma-D-glutamyl-L-lysine [CCO-CYTOSOL] + prephenate [CCO-CYTOSOL] | several | - | lp_0922 | -
TRANS-RXNGC0UY9-37-DEOXY-D-RIBOSE-1-PHOSPHATE/PREPHENATE//DEOXY-D-RIBOSE-1-PHOSPHATE/PREPHENATE.77. | 2-deoxy-alpha-D-ribose 1-phosphate [CCO-EXTRACELLULAR] + prephenate [CCO-EXTRACELLULAR] -> 2-deoxy-alpha-D-ribose 1-phosphate [CCO-CYTOSOL] + prephenate [CCO-CYTOSOL] | several | - | lp_0922 | -
TRANS-RXNGC0UY9-37-C3/PREPHENATE//C3/PREPHENATE.29. | UDP-N-acetyl-alpha-D-muramoyl-L-alanyl-gamma-D-glutamyl-L-lysyl-D-alanyl-D-alanine [CCO-EXTRACELLULAR] + prephenate [CCO-EXTRACELLULAR] -> UDP-N-acetyl-alpha-D-muramoyl-L-alanyl-gamma-D-glutamyl-L-lysyl-D-alanyl-D-alanine [CCO-CYTOSOL] + prephenate [CCO-CYTOSOL] | several | - | lp_0922 | -
TRANS-RXNGC0UY9-37-GLC-6-P/PREPHENATE//GLC-6-P/PREPHENATE.39. | beta-D-glucose 6-phosphate [CCO-EXTRACELLULAR] + prephenate [CCO-EXTRACELLULAR] -> beta-D-glucose 6-phosphate [CCO-CYTOSOL] + prephenate [CCO-CYTOSOL] | several | - | lp_0922 | -
TRANS-RXNGC0UY9-37-ALPHABETA-TREHALOSE/PREPHENATE//ALPHABETA-TREHALOSE/PREPHENATE.63. | alpha,beta-trehalose [CCO-EXTRACELLULAR] + prephenate [CCO-EXTRACELLULAR] -> alpha,beta-trehalose [CCO-CYTOSOL] + prephenate [CCO-CYTOSOL] | several | - | lp_0922 | -
TRANS-RXNGC0UY9-37-CPD-372/PREPHENATE//CPD-372/PREPHENATE.39. | D-ribitol 5-phosphate [CCO-EXTRACELLULAR] + prephenate [CCO-EXTRACELLULAR] -> D-ribitol 5-phosphate [CCO-CYTOSOL] + prephenate [CCO-CYTOSOL] | several | - | lp_0922 | -
TRANS-RXNGC0UY9-37-RIBULOSE-5P/PREPHENATE//RIBULOSE-5P/PREPHENATE.47. | D-ribulose 5-phosphate [CCO-EXTRACELLULAR] + prephenate [CCO-EXTRACELLULAR] -> D-ribulose 5-phosphate [CCO-CYTOSOL] + prephenate [CCO-CYTOSOL] | several | - | lp_0922 | -
TRANS-RXNGC0UY9-37-BETA-D-XYLOSE/PREPHENATE//BETA-D-XYLOSE/PREPHENATE.51. | beta-D-xylopyranose [CCO-EXTRACELLULAR] + prephenate [CCO-EXTRACELLULAR] -> beta-D-xylopyranose [CCO-CYTOSOL] + prephenate [CCO-CYTOSOL] | several | - | lp_0922 | -
TRANS-RXNGC0UY9-37-CPD-16162/PREPHENATE//CPD-16162/PREPHENATE.43. | alpha,beta-trehalose 6-phosphate [CCO-EXTRACELLULAR] + prephenate [CCO-EXTRACELLULAR] -> alpha,beta-trehalose 6-phosphate [CCO-CYTOSOL] + prephenate [CCO-CYTOSOL] | several | - | lp_0922 | -
TRANS-RXNGC0UY9-37-CPD0-1123/PREPHENATE//CPD0-1123/PREPHENATE.43. | N-acetyl-beta-neuraminate [CCO-EXTRACELLULAR] + prephenate [CCO-EXTRACELLULAR] -> N-acetyl-beta-neuraminate [CCO-CYTOSOL] + prephenate [CCO-CYTOSOL] | several | - | lp_0922 | -
TRANS-RXNGC0UY9-37-N-ACETYL-D-MANNOSAMINE/PREPHENATE//N-ACETYL-D-MANNOSAMINE/PREPHENATE.69. | N-acetyl-beta-D-mannosamine [CCO-EXTRACELLULAR] + prephenate [CCO-EXTRACELLULAR] -> N-acetyl-beta-D-mannosamine [CCO-CYTOSOL] + prephenate [CCO-CYTOSOL] | several | - | lp_0922 | -
TRANS-RXNGC0UY9-37-ADENOSINE_DIPHOSPHATE_RIBOSE/PREPHENATE//ADENOSINE_DIPHOSPHATE_RIBOSE/PREPHENATE.81. | ADP-D-ribose [CCO-EXTRACELLULAR] + prephenate [CCO-EXTRACELLULAR] -> ADP-D-ribose [CCO-CYTOSOL] + prephenate [CCO-CYTOSOL] | several | - | lp_0922 | -
TRANS-RXNGC0UY9-37-XYLULOSE-5-PHOSPHATE/PREPHENATE//XYLULOSE-5-PHOSPHATE/PREPHENATE.65. | D-xylulose 5-phosphate [CCO-EXTRACELLULAR] + prephenate [CCO-EXTRACELLULAR] -> D-xylulose 5-phosphate [CCO-CYTOSOL] + prephenate [CCO-CYTOSOL] | several | - | lp_0922 | -
TRANS-RXNGC0UY9-37-TREHALOSE/PREPHENATE//TREHALOSE/PREPHENATE.43. | alpha,alpha-trehalose [CCO-EXTRACELLULAR] + prephenate [CCO-EXTRACELLULAR] -> alpha,alpha-trehalose [CCO-CYTOSOL] + prephenate [CCO-CYTOSOL] | several | - | lp_0922 | -
TRANS-RXNGC0UY9-37-CPD-13559/PREPHENATE//CPD-13559/PREPHENATE.43. | alpha-D-mannopyranose [CCO-EXTRACELLULAR] + prephenate [CCO-EXTRACELLULAR] -> alpha-D-mannopyranose [CCO-CYTOSOL] + prephenate [CCO-CYTOSOL] | several | - | lp_0922 | -
TRANS-RXNGC0UY9-37-CPD-15373/PREPHENATE//CPD-15373/PREPHENATE.43. | aldehydo-D-mannose [CCO-EXTRACELLULAR] + prephenate [CCO-EXTRACELLULAR] -> aldehydo-D-mannose [CCO-CYTOSOL] + prephenate [CCO-CYTOSOL] | several | - | lp_0922 | -
TRANS-RXNGC0UY9-37-CPD-15761/PREPHENATE//CPD-15761/PREPHENATE.43. | beta-D-altrose [CCO-EXTRACELLULAR] + prephenate [CCO-EXTRACELLULAR] -> beta-D-altrose [CCO-CYTOSOL] + prephenate [CCO-CYTOSOL] | several | - | lp_0922 | -
TRANS-RXNGC0UY9-37-CPD-15762/PREPHENATE//CPD-15762/PREPHENATE.43. | alpha-D-altrose [CCO-EXTRACELLULAR] + prephenate [CCO-EXTRACELLULAR] -> alpha-D-altrose [CCO-CYTOSOL] + prephenate [CCO-CYTOSOL] | several | - | lp_0922 | -
TRANS-RXNGC0UY9-37-C4/PREPHENATE//C4/PREPHENATE.29. | undecaprenyl-diphospho-N-acetylmuramoyl-L-alanyl-gamma-D-glutamyl-L-lysyl- D-alanyl-D-alanine [CCO-EXTRACELLULAR] + prephenate [CCO-EXTRACELLULAR] -> undecaprenyl-diphospho-N-acetylmuramoyl-L-alanyl-gamma-D-glutamyl-L-lysyl- D-alanyl-D-alanine [CCO-CYTOSOL] + prephenate [CCO-CYTOSOL] | several | - | lp_0922 | -
TRANS-RXNGC0UY9-37-CPD-7695/PREPHENATE//CPD-7695/PREPHENATE.41. | ditrans,octacis-undecaprenyldiphospho-N-acetyl-(N-acetyl-beta-D-glucosaminyl)muramoyl-L-alanyl-gamma-D-glutamyl-L-lysyl-D-alanyl-D-alanine [CCO-EXTRACELLULAR] + prephenate [CCO-EXTRACELLULAR] -> ditrans,octacis-undecaprenyldiphospho-N-acetyl-(N-acetyl-beta-D-glucosaminyl)muramoyl-L-alanyl-gamma-D-glutamyl-L-lysyl-D-alanyl-D-alanine [CCO-CYTOSOL] + prephenate [CCO-CYTOSOL] | several | - | lp_0922 | -
TRANS-RXNGC0UY9-37-C5/PREPHENATE//C5/PREPHENATE.29. | undecaprenyldiphospho-N-acetylmuramoyl-L-alanyl-gamma-D-glutamyl-meso-2,6-diaminopimeloyl-D-alanyl-D-alanine [CCO-EXTRACELLULAR] + prephenate [CCO-EXTRACELLULAR] -> undecaprenyldiphospho-N-acetylmuramoyl-L-alanyl-gamma-D-glutamyl-meso-2,6-diaminopimeloyl-D-alanyl-D-alanine [CCO-CYTOSOL] + prephenate [CCO-CYTOSOL] | several | - | lp_0922 | -
TRANS-RXNGC0UY9-37-C6/PREPHENATE//C6/PREPHENATE.29. | ditrans,octacis-undecaprenyldiphospho-[(N-acetyl-beta-D-glucosaminyl)-(1,4)-]-N-acetyl-alpha-D-muramoyl-L-alanyl-gamma-D-glutamyl-meso-2,6-diaminopimeloyl-D-alanyl-D-alanine [CCO-EXTRACELLULAR] + prephenate [CCO-EXTRACELLULAR] -> ditrans,octacis-undecaprenyldiphospho-[(N-acetyl-beta-D-glucosaminyl)-(1,4)-]-N-acetyl-alpha-D-muramoyl-L-alanyl-gamma-D-glutamyl-meso-2,6-diaminopimeloyl-D-alanyl-D-alanine [CCO-CYTOSOL] + prephenate [CCO-CYTOSOL] | several | - | lp_0922 | -
TRANS-RXNGC0UY9-37-CPD-12523/PREPHENATE//CPD-12523/PREPHENATE.43. | alpha-D-galacturonate [CCO-EXTRACELLULAR] + prephenate [CCO-EXTRACELLULAR] -> alpha-D-galacturonate [CCO-CYTOSOL] + prephenate [CCO-CYTOSOL] | several | - | lp_0922 | -
TRANS-RXNGC0UY9-37-CPD-15633/PREPHENATE//CPD-15633/PREPHENATE.43. | aldehydo-D-galacturonate [CCO-EXTRACELLULAR] + prephenate [CCO-EXTRACELLULAR] -> aldehydo-D-galacturonate [CCO-CYTOSOL] + prephenate [CCO-CYTOSOL] | several | - | lp_0922 | -
TRANS-RXNGC0UY9-37-GALACTITOL-1-PHOSPHATE/PREPHENATE//GALACTITOL-1-PHOSPHATE/PREPHENATE.69. | galactitol 1-phosphate [CCO-EXTRACELLULAR] + prephenate [CCO-EXTRACELLULAR] -> galactitol 1-phosphate [CCO-CYTOSOL] + prephenate [CCO-CYTOSOL] | several | - | lp_0922 | -
TRANS-RXNGC0UY9-37-GALACTITOL/PREPHENATE//GALACTITOL/PREPHENATE.45. | galactitol [CCO-EXTRACELLULAR] + prephenate [CCO-EXTRACELLULAR] -> galactitol [CCO-CYTOSOL] + prephenate [CCO-CYTOSOL] | several | - | lp_0922 | -
TRANS-RXNGC0UY9-37-CPD0-1456/PREPHENATE//CPD0-1456/PREPHENATE.43. | UDP-N-acetyl-alpha-D-muramoyl-L-alanine [CCO-EXTRACELLULAR] + prephenate [CCO-EXTRACELLULAR] -> UDP-N-acetyl-alpha-D-muramoyl-L-alanine [CCO-CYTOSOL] + prephenate [CCO-CYTOSOL] | several | - | lp_0922 | -
TRANS-RXNGC0UY9-37-GLC-1-P/PREPHENATE//GLC-1-P/PREPHENATE.39. | alpha-D-glucopyranose 1-phosphate [CCO-EXTRACELLULAR] + prephenate [CCO-EXTRACELLULAR] -> alpha-D-glucopyranose 1-phosphate [CCO-CYTOSOL] + prephenate [CCO-CYTOSOL] | several | - | lp_0922 | -
TRANS-RXNGC0UY9-37-GLYCEROL/PREPHENATE//GLYCEROL/PREPHENATE.41. | glycerol [CCO-EXTRACELLULAR] + prephenate [CCO-EXTRACELLULAR] -> glycerol [CCO-CYTOSOL] + prephenate [CCO-CYTOSOL] | several | - | lp_0922 | -
TRANS-RXNGC0UY9-37-MANNITOL/PREPHENATE//MANNITOL/PREPHENATE.41. | D-mannitol [CCO-EXTRACELLULAR] + prephenate [CCO-EXTRACELLULAR] -> D-mannitol [CCO-CYTOSOL] + prephenate [CCO-CYTOSOL] | several | - | lp_0922 | -
TRANS-RXNGC0UY9-37-DTDP-D-GLUCOSE/PREPHENATE//DTDP-D-GLUCOSE/PREPHENATE.53. | dTDP-alpha-D-glucose [CCO-EXTRACELLULAR] + prephenate [CCO-EXTRACELLULAR] -> dTDP-alpha-D-glucose [CCO-CYTOSOL] + prephenate [CCO-CYTOSOL] | several | - | lp_0922 | -
TRANS-RXNGC0UY9-37-CARBOXYPHENYLAMINO-DEOXYRIBULOSE-P/PREPHENATE//CARBOXYPHENYLAMINO-DEOXYRIBULOSE-P/PREPHENATE.93. | 1-(o-carboxyphenylamino)-1'-deoxyribulose 5'-phosphate [CCO-EXTRACELLULAR] + prephenate [CCO-EXTRACELLULAR] -> 1-(o-carboxyphenylamino)-1'-deoxyribulose 5'-phosphate [CCO-CYTOSOL] + prephenate [CCO-CYTOSOL] | several | - | lp_0922 | -
TRANS-RXNGC0UY9-37-CPD-2961/PREPHENATE//CPD-2961/PREPHENATE.41. | D-gluconate 6-phosphate [CCO-EXTRACELLULAR] + prephenate [CCO-EXTRACELLULAR] -> D-gluconate 6-phosphate [CCO-CYTOSOL] + prephenate [CCO-CYTOSOL] | several | - | lp_0922 | -
TRANS-RXNGC0UY9-37-DTDP-DEOH-DEOXY-GLUCOSE/PREPHENATE//DTDP-DEOH-DEOXY-GLUCOSE/PREPHENATE.71. | dTDP-4-dehydro-6-deoxy-alpha-D-glucopyranose [CCO-EXTRACELLULAR] + prephenate [CCO-EXTRACELLULAR] -> dTDP-4-dehydro-6-deoxy-alpha-D-glucopyranose [CCO-CYTOSOL] + prephenate [CCO-CYTOSOL] | several | - | lp_0922 | -
TRANS-RXNGC0UY9-37-DTDP-RHAMNOSE/PREPHENATE//DTDP-RHAMNOSE/PREPHENATE.51. | dTDP-beta-L-rhamnose [CCO-EXTRACELLULAR] + prephenate [CCO-EXTRACELLULAR] -> dTDP-beta-L-rhamnose [CCO-CYTOSOL] + prephenate [CCO-CYTOSOL] | several | - | lp_0922 | -
TRANS-RXNGC0UY9-37-DTDP-DEOH-DEOXY-MANNOSE/PREPHENATE//DTDP-DEOH-DEOXY-MANNOSE/PREPHENATE.71. | dTDP-4-dehydro-beta-L-rhamnose [CCO-EXTRACELLULAR] + prephenate [CCO-EXTRACELLULAR] -> dTDP-4-dehydro-beta-L-rhamnose [CCO-CYTOSOL] + prephenate [CCO-CYTOSOL] | several | - | lp_0922 | -
TRANS-RXNGC0UY9-37-CPD-16566/PREPHENATE//CPD-16566/PREPHENATE.43. | keto-L-rhamnulose [CCO-EXTRACELLULAR] + prephenate [CCO-EXTRACELLULAR] -> keto-L-rhamnulose [CCO-CYTOSOL] + prephenate [CCO-CYTOSOL] | several | - | lp_0922 | -
TRANS-RXNGC0UY9-37-CPD-645/PREPHENATE//CPD-645/PREPHENATE.39. | 5-dehydro-2-deoxy-D-gluconate 6-phosphate [CCO-EXTRACELLULAR] + prephenate [CCO-EXTRACELLULAR] -> 5-dehydro-2-deoxy-D-gluconate 6-phosphate [CCO-CYTOSOL] + prephenate [CCO-CYTOSOL] | several | - | lp_0922 | -
TRANS-RXNGC0UY9-37-CPD-827/PREPHENATE//CPD-827/PREPHENATE.39. | 5-dehydro-2-deoxy-D-gluconate [CCO-EXTRACELLULAR] + prephenate [CCO-EXTRACELLULAR] -> 5-dehydro-2-deoxy-D-gluconate [CCO-CYTOSOL] + prephenate [CCO-CYTOSOL] | several | - | lp_0922 | -
TRANS-RXNGC0UY9-37-RHAMNOSE/PREPHENATE//RHAMNOSE/PREPHENATE.41. | alpha-L-rhamnopyranose [CCO-EXTRACELLULAR] + prephenate [CCO-EXTRACELLULAR] -> alpha-L-rhamnopyranose [CCO-CYTOSOL] + prephenate [CCO-CYTOSOL] | several | - | lp_0922 | -
TRANS-RXNGC0UY9-37-CPD-14553/PREPHENATE//CPD-14553/PREPHENATE.43. | UDP-alpha-D-galactose [CCO-EXTRACELLULAR] + prephenate [CCO-EXTRACELLULAR] -> UDP-alpha-D-galactose [CCO-CYTOSOL] + prephenate [CCO-CYTOSOL] | several | - | lp_0922 | -
TRANS-RXNGC0UY9-37-CPD0-1112/PREPHENATE//CPD0-1112/PREPHENATE.43. | beta-L-rhamnopyranose [CCO-EXTRACELLULAR] + prephenate [CCO-EXTRACELLULAR] -> beta-L-rhamnopyranose [CCO-CYTOSOL] + prephenate [CCO-CYTOSOL] | several | - | lp_0922 | -
TRANS-RXNGC0UY9-37-UDP-D-GALACTO-14-FURANOSE/PREPHENATE//UDP-D-GALACTO-14-FURANOSE/PREPHENATE.75. | UDP-alpha-D-galactofuranose [CCO-EXTRACELLULAR] + prephenate [CCO-EXTRACELLULAR] -> UDP-alpha-D-galactofuranose [CCO-CYTOSOL] + prephenate [CCO-CYTOSOL] | several | - | lp_0922 | -
TRANS-RXNGC0UY9-37-RHAMNULOSE-1P/PREPHENATE//RHAMNULOSE-1P/PREPHENATE.51. | L-rhamnulose 1-phosphate [CCO-EXTRACELLULAR] + prephenate [CCO-EXTRACELLULAR] -> L-rhamnulose 1-phosphate [CCO-CYTOSOL] + prephenate [CCO-CYTOSOL] | several | - | lp_0922 | -
TRANS-RXNGC0UY9-37-MALTOTRIOSE/PREPHENATE//MALTOTRIOSE/PREPHENATE.47. | maltotriose [CCO-EXTRACELLULAR] + prephenate [CCO-EXTRACELLULAR] -> maltotriose [CCO-CYTOSOL] + prephenate [CCO-CYTOSOL] | several | - | lp_0922 | -
TRANS-RXNGC0UY9-37-CPD0-1133/PREPHENATE//CPD0-1133/PREPHENATE.43. | maltoheptaose [CCO-EXTRACELLULAR] + prephenate [CCO-EXTRACELLULAR] -> maltoheptaose [CCO-CYTOSOL] + prephenate [CCO-CYTOSOL] | several | - | lp_0922 | -
TRANS-RXNGC0UY9-37-MALTOHEXAOSE/PREPHENATE//MALTOHEXAOSE/PREPHENATE.49. | maltohexaose [CCO-EXTRACELLULAR] + prephenate [CCO-EXTRACELLULAR] -> maltohexaose [CCO-CYTOSOL] + prephenate [CCO-CYTOSOL] | several | - | lp_0922 | -
TRANS-RXNGC0UY9-37-CPD-10330/PREPHENATE//CPD-10330/PREPHENATE.43. | alpha-D-ribofuranose [CCO-EXTRACELLULAR] + prephenate [CCO-EXTRACELLULAR] -> alpha-D-ribofuranose [CCO-CYTOSOL] + prephenate [CCO-CYTOSOL] | several | - | lp_0922 | -
TRANS-RXNGC0UY9-37-CPD-15318/PREPHENATE//CPD-15318/PREPHENATE.43. | alpha-D-ribose 5-phosphate [CCO-EXTRACELLULAR] + prephenate [CCO-EXTRACELLULAR] -> alpha-D-ribose 5-phosphate [CCO-CYTOSOL] + prephenate [CCO-CYTOSOL] | several | - | lp_0922 | -
TRANS-RXNGC0UY9-37-MALTOPENTAOSE/PREPHENATE//MALTOPENTAOSE/PREPHENATE.51. | maltopentaose [CCO-EXTRACELLULAR] + prephenate [CCO-EXTRACELLULAR] -> maltopentaose [CCO-CYTOSOL] + prephenate [CCO-CYTOSOL] | several | - | lp_0922 | -
TRANS-RXNGC0UY9-37-MALTOTETRAOSE/PREPHENATE//MALTOTETRAOSE/PREPHENATE.51. | maltotetraose [CCO-EXTRACELLULAR] + prephenate [CCO-EXTRACELLULAR] -> maltotetraose [CCO-CYTOSOL] + prephenate [CCO-CYTOSOL] | several | - | lp_0922 | -
TRANS-RXNGC0UY9-37-2-DEOXYRIBOSE/PREPHENATE//2-DEOXYRIBOSE/PREPHENATE.51. | 2'-deoxyribose [CCO-EXTRACELLULAR] + prephenate [CCO-EXTRACELLULAR] -> 2'-deoxyribose [CCO-CYTOSOL] + prephenate [CCO-CYTOSOL] | several | - | lp_0922 | -
TRANS-RXNGC0UY9-37-GLYCOLALDEHYDE/PREPHENATE//GLYCOLALDEHYDE/PREPHENATE.53. | glycolaldehyde [CCO-EXTRACELLULAR] + prephenate [CCO-EXTRACELLULAR] -> glycolaldehyde [CCO-CYTOSOL] + prephenate [CCO-CYTOSOL] | several | - | lp_0922 | -
TRANS-RXNGC0UY9-37-CPD-15716/PREPHENATE//CPD-15716/PREPHENATE.43. | sucrose 6G-phosphate [CCO-EXTRACELLULAR] + prephenate [CCO-EXTRACELLULAR] -> sucrose 6G-phosphate [CCO-CYTOSOL] + prephenate [CCO-CYTOSOL] | several | - | lp_0922 | -
TRANS-RXNGC0UY9-37-FRUCTOSE-6P/PREPHENATE//FRUCTOSE-6P/PREPHENATE.47. | beta-D-fructofuranose 6-phosphate [CCO-EXTRACELLULAR] + prephenate [CCO-EXTRACELLULAR] -> beta-D-fructofuranose 6-phosphate [CCO-CYTOSOL] + prephenate [CCO-CYTOSOL] | several | - | lp_0922 | -
TRANS-RXNGC0UY9-37-ERYTHROSE-4P/PREPHENATE//ERYTHROSE-4P/PREPHENATE.49. | D-erythrose 4-phosphate [CCO-EXTRACELLULAR] + prephenate [CCO-EXTRACELLULAR] -> D-erythrose 4-phosphate [CCO-CYTOSOL] + prephenate [CCO-CYTOSOL] | several | - | lp_0922 | -
TRANS-RXNGC0UY9-37-BETA-D-FRUCTOSE/PREPHENATE//BETA-D-FRUCTOSE/PREPHENATE.55. | beta-D-fructofuranose [CCO-EXTRACELLULAR] + prephenate [CCO-EXTRACELLULAR] -> beta-D-fructofuranose [CCO-CYTOSOL] + prephenate [CCO-CYTOSOL] | several | - | lp_0922 | -
TRANS-RXNGC0UY9-37-GAP/PREPHENATE//GAP/PREPHENATE.31. | D-glyceraldehyde 3-phosphate [CCO-EXTRACELLULAR] + prephenate [CCO-EXTRACELLULAR] -> D-glyceraldehyde 3-phosphate [CCO-CYTOSOL] + prephenate [CCO-CYTOSOL] | several | - | lp_0922 | -
TRANS-RXNGC0UY9-37-DEOXYXYLULOSE-5P/PREPHENATE//DEOXYXYLULOSE-5P/PREPHENATE.57. | 1-deoxy-D-xylulose 5-phosphate [CCO-EXTRACELLULAR] + prephenate [CCO-EXTRACELLULAR] -> 1-deoxy-D-xylulose 5-phosphate [CCO-CYTOSOL] + prephenate [CCO-CYTOSOL] | several | - | lp_0922 | -
TRANS-RXNGC0UY9-37-ACETYL-D-GLUCOSAMINYLDIPHOSPHO-UNDECAPRE/PREPHENATE//ACETYL-D-GLUCOSAMINYLDIPHOSPHO-UNDECAPRE/PREPHENATE.105. | N-acetyl-alpha-D-glucosaminyldiphospho-ditrans,octacis-undecaprenol [CCO-EXTRACELLULAR] + prephenate [CCO-EXTRACELLULAR] -> N-acetyl-alpha-D-glucosaminyldiphospho-ditrans,octacis-undecaprenol [CCO-CYTOSOL] + prephenate [CCO-CYTOSOL] | several | - | lp_0922 | -
TRANS-RXNGC0UY9-37-UDP-MANNAC/PREPHENATE//UDP-MANNAC/PREPHENATE.45. | UDP-N-acetyl-alpha-D-mannosamine [CCO-EXTRACELLULAR] + prephenate [CCO-EXTRACELLULAR] -> UDP-N-acetyl-alpha-D-mannosamine [CCO-CYTOSOL] + prephenate [CCO-CYTOSOL] | several | - | lp_0922 | -
TRANS-RXNGC0UY9-37-CPD-13469/PREPHENATE//CPD-13469/PREPHENATE.43. | alpha-D-glucosamine 6-phosphate [CCO-EXTRACELLULAR] + prephenate [CCO-EXTRACELLULAR] -> alpha-D-glucosamine 6-phosphate [CCO-CYTOSOL] + prephenate [CCO-CYTOSOL] | several | - | lp_0922 | -
TRANS-RXNGC0UY9-37-MANNITOL-1P/PREPHENATE//MANNITOL-1P/PREPHENATE.47. | D-mannitol 1-phosphate [CCO-EXTRACELLULAR] + prephenate [CCO-EXTRACELLULAR] -> D-mannitol 1-phosphate [CCO-CYTOSOL] + prephenate [CCO-CYTOSOL] | several | - | lp_0922 | -
TRANS-RXNGC0UY9-37-CPD-13557/PREPHENATE//CPD-13557/PREPHENATE.43. | D-glucosyl-alpha(1->3)- alpha-D-mannose [CCO-EXTRACELLULAR] + prephenate [CCO-EXTRACELLULAR] -> D-glucosyl-alpha(1->3)- alpha-D-mannose [CCO-CYTOSOL] + prephenate [CCO-CYTOSOL] | several | - | lp_0922 | -
TRANS-RXNGC0UY9-37-CPD-10329/PREPHENATE//CPD-10329/PREPHENATE.43. | alpha-L-fucopyranose [CCO-EXTRACELLULAR] + prephenate [CCO-EXTRACELLULAR] -> alpha-L-fucopyranose [CCO-CYTOSOL] + prephenate [CCO-CYTOSOL] | several | - | lp_0922 | -
TRANS-RXNGC0UY9-37-D-SORBITOL-6-P/PREPHENATE//D-SORBITOL-6-P/PREPHENATE.53. | D-sorbitol 6-phosphate [CCO-EXTRACELLULAR] + prephenate [CCO-EXTRACELLULAR] -> D-sorbitol 6-phosphate [CCO-CYTOSOL] + prephenate [CCO-CYTOSOL] | several | - | lp_0922 | -
TRANS-RXNGC0UY9-37-CPD-10726/PREPHENATE//CPD-10726/PREPHENATE.43. | beta-D-fructopyranose [CCO-EXTRACELLULAR] + prephenate [CCO-EXTRACELLULAR] -> beta-D-fructopyranose [CCO-CYTOSOL] + prephenate [CCO-CYTOSOL] | several | - | lp_0922 | -
TRANS-RXNGC0UY9-37-ARABINOSE/PREPHENATE//ARABINOSE/PREPHENATE.43. | alpha-L-arabinopyranose [CCO-EXTRACELLULAR] + prephenate [CCO-EXTRACELLULAR] -> alpha-L-arabinopyranose [CCO-CYTOSOL] + prephenate [CCO-CYTOSOL] | several | - | lp_0922 | -
TRANS-RXNGC0UY9-37-CPD-12259/PREPHENATE//CPD-12259/PREPHENATE.43. | a peptidoglycan dimer (S. aureus) [CCO-EXTRACELLULAR] + prephenate [CCO-EXTRACELLULAR] -> a peptidoglycan dimer (S. aureus) [CCO-CYTOSOL] + prephenate [CCO-CYTOSOL] | several | - | lp_0922 | -
TRANS-RXNGC0UY9-37-CPD-7075/PREPHENATE//CPD-7075/PREPHENATE.41. | hesperidin [CCO-EXTRACELLULAR] + prephenate [CCO-EXTRACELLULAR] -> hesperidin [CCO-CYTOSOL] + prephenate [CCO-CYTOSOL] | several | - | lp_0922 | -
TRANS-RXNGC0UY9-37-CPD-12230/PREPHENATE//CPD-12230/PREPHENATE.43. | a peptidoglycan with D,D cross-link (S. aureus) [CCO-EXTRACELLULAR] + prephenate [CCO-EXTRACELLULAR] -> a peptidoglycan with D,D cross-link (S. aureus) [CCO-CYTOSOL] + prephenate [CCO-CYTOSOL] | several | - | lp_0922 | -
TRANS-RXNGC0UY9-37-CPD-7073/PREPHENATE//CPD-7073/PREPHENATE.41. | hesperitin-7-O-beta-D-glucoside [CCO-EXTRACELLULAR] + prephenate [CCO-EXTRACELLULAR] -> hesperitin-7-O-beta-D-glucoside [CCO-CYTOSOL] + prephenate [CCO-CYTOSOL] | several | - | lp_0922 | -
TRANS-RXNGC0UY9-37-CPD-15971/PREPHENATE//CPD-15971/PREPHENATE.43. | beta-lactose [CCO-EXTRACELLULAR] + prephenate [CCO-EXTRACELLULAR] -> beta-lactose [CCO-CYTOSOL] + prephenate [CCO-CYTOSOL] | several | - | lp_0922 | -
TRANS-RXNGC0UY9-37-CPD-15974/PREPHENATE//CPD-15974/PREPHENATE.43. | beta-lactose 6'-phosphate [CCO-EXTRACELLULAR] + prephenate [CCO-EXTRACELLULAR] -> beta-lactose 6'-phosphate [CCO-CYTOSOL] + prephenate [CCO-CYTOSOL] | several | - | lp_0922 | -
TRANS-RXNGC0UY9-37-CPD-20756/PREPHENATE//CPD-20756/PREPHENATE.43. | N-acetyl-muramoyl-(L-alanyl-gamma-D-glutamyl-L-lysyl-D-alanyl-D-alanine) [CCO-EXTRACELLULAR] + prephenate [CCO-EXTRACELLULAR] -> N-acetyl-muramoyl-(L-alanyl-gamma-D-glutamyl-L-lysyl-D-alanyl-D-alanine) [CCO-CYTOSOL] + prephenate [CCO-CYTOSOL] | several | - | lp_0922 | -
TRANS-RXNGC0UY9-37-CPD-20757/PREPHENATE//CPD-20757/PREPHENATE.43. | N-acetyl-muramoyl-(L-alanyl-gamma-D-glutamyl-L-lysyl-D-alanine) [CCO-EXTRACELLULAR] + prephenate [CCO-EXTRACELLULAR] -> N-acetyl-muramoyl-(L-alanyl-gamma-D-glutamyl-L-lysyl-D-alanine) [CCO-CYTOSOL] + prephenate [CCO-CYTOSOL] | several | - | lp_0922 | -
TRANS-RXNGC0UY9-37-Alpha-lactose/PREPHENATE//Alpha-lactose/PREPHENATE.51. | alpha-lactose [CCO-EXTRACELLULAR] + prephenate [CCO-EXTRACELLULAR] -> alpha-lactose [CCO-CYTOSOL] + prephenate [CCO-CYTOSOL] | several | - | lp_0922 | -
TRANS-RXNGC0UY9-37-C1/PREPHENATE//C1/PREPHENATE.29. | UDP-N-acetyl-alpha-D-muramoyl-L-alanyl-gamma-D-glutamyl-meso-2,6-diaminopimeloyl-D-alanyl-D-alanine [CCO-EXTRACELLULAR] + prephenate [CCO-EXTRACELLULAR] -> UDP-N-acetyl-alpha-D-muramoyl-L-alanyl-gamma-D-glutamyl-meso-2,6-diaminopimeloyl-D-alanyl-D-alanine [CCO-CYTOSOL] + prephenate [CCO-CYTOSOL] | several | - | lp_0922 | -
TRANS-RXNGC0UY9-37-LACTOSE-6P/PREPHENATE//LACTOSE-6P/PREPHENATE.45. | alpha-lactose 6'-phosphate [CCO-EXTRACELLULAR] + prephenate [CCO-EXTRACELLULAR] -> alpha-lactose 6'-phosphate [CCO-CYTOSOL] + prephenate [CCO-CYTOSOL] | several | - | lp_0922 | -
TRANS-RXNGC0UY9-37-UDP-MURNAC-TETRAPEPTIDE/PREPHENATE//UDP-MURNAC-TETRAPEPTIDE/PREPHENATE.71. | UDP-N-acetylmuramoyl-L-alanyl-gamma-D-glutamyl-meso-2,6-diaminopimeloyl-D-alanine [CCO-EXTRACELLULAR] + prephenate [CCO-EXTRACELLULAR] -> UDP-N-acetylmuramoyl-L-alanyl-gamma-D-glutamyl-meso-2,6-diaminopimeloyl-D-alanine [CCO-CYTOSOL] + prephenate [CCO-CYTOSOL] | several | - | lp_0922 | -
TRANS-RXNGC0UY9-37-CPD-12231/PREPHENATE//CPD-12231/PREPHENATE.43. | a peptidoglycan dimer (meso-diaminopimelate containing) [CCO-EXTRACELLULAR] + prephenate [CCO-EXTRACELLULAR] -> a peptidoglycan dimer (meso-diaminopimelate containing) [CCO-CYTOSOL] + prephenate [CCO-CYTOSOL] | several | - | lp_0922 | -
TRANS-RXNGC0UY9-37-SORBITOL/PREPHENATE//SORBITOL/PREPHENATE.41. | D-sorbitol [CCO-EXTRACELLULAR] + prephenate [CCO-EXTRACELLULAR] -> D-sorbitol [CCO-CYTOSOL] + prephenate [CCO-CYTOSOL] | several | - | lp_0922 | -
TRANS-RXNGC0UY9-37-CPD-12261/PREPHENATE//CPD-12261/PREPHENATE.43. | a peptidoglycan with D,D cross-links (meso-diaminopimelate containing) [CCO-EXTRACELLULAR] + prephenate [CCO-EXTRACELLULAR] -> a peptidoglycan with D,D cross-links (meso-diaminopimelate containing) [CCO-CYTOSOL] + prephenate [CCO-CYTOSOL] | several | - | lp_0922 | -
TRANS-RXNGC0UY9-37-CPD-17496/PREPHENATE//CPD-17496/PREPHENATE.43. | p-nitrophenyl-alpha-L-rhamnopyranoside [CCO-EXTRACELLULAR] + prephenate [CCO-EXTRACELLULAR] -> p-nitrophenyl-alpha-L-rhamnopyranoside [CCO-CYTOSOL] + prephenate [CCO-CYTOSOL] | several | - | lp_0922 | -
TRANS-RXNGC0UY9-37-CPD-12521/PREPHENATE//CPD-12521/PREPHENATE.43. | beta-D-glucuronate [CCO-EXTRACELLULAR] + prephenate [CCO-EXTRACELLULAR] -> beta-D-glucuronate [CCO-CYTOSOL] + prephenate [CCO-CYTOSOL] | several | - | lp_0922 | -
TRANS-RXNGC0UY9-37-CPD-17932/PREPHENATE//CPD-17932/PREPHENATE.43. | a nascent peptidoglycan with D,D cross-links (meso-diaminopimelate containing) [CCO-EXTRACELLULAR] + prephenate [CCO-EXTRACELLULAR] -> a nascent peptidoglycan with D,D cross-links (meso-diaminopimelate containing) [CCO-CYTOSOL] + prephenate [CCO-CYTOSOL] | several | - | lp_0922 | -
TRANS-RXNGC0UY9-37-NARINGIN/PREPHENATE//NARINGIN/PREPHENATE.41. | naringin [CCO-EXTRACELLULAR] + prephenate [CCO-EXTRACELLULAR] -> naringin [CCO-CYTOSOL] + prephenate [CCO-CYTOSOL] | several | - | lp_0922 | -
TRANS-RXNGC0UY9-37-NARINGENIN-7-O-BETA-D-GLUCOSIDE/PREPHENATE//NARINGENIN-7-O-BETA-D-GLUCOSIDE/PREPHENATE.87. | prunin [CCO-EXTRACELLULAR] + prephenate [CCO-EXTRACELLULAR] -> prunin [CCO-CYTOSOL] + prephenate [CCO-CYTOSOL] | several | - | lp_0922 | -
TRANS-RXNGC0UY9-37-CPD-12310/PREPHENATE//CPD-12310/PREPHENATE.43. | a peptidoglycan dimer (E. faeciums) [CCO-EXTRACELLULAR] + prephenate [CCO-EXTRACELLULAR] -> a peptidoglycan dimer (E. faeciums) [CCO-CYTOSOL] + prephenate [CCO-CYTOSOL] | several | - | lp_0922 | -
TRANS-RXNGC0UY9-37-CPD-12311/PREPHENATE//CPD-12311/PREPHENATE.43. | a peptidoglycan tetramer with a D,D cross-link (Enterococcus faecium) [CCO-EXTRACELLULAR] + prephenate [CCO-EXTRACELLULAR] -> a peptidoglycan tetramer with a D,D cross-link (Enterococcus faecium) [CCO-CYTOSOL] + prephenate [CCO-CYTOSOL] | several | - | lp_0922 | -
TRANS-RXNGC0UY9-37-CPD-12541/PREPHENATE//CPD-12541/PREPHENATE.43. | N-acetyl-alpha-D-glucosamine [CCO-EXTRACELLULAR] + prephenate [CCO-EXTRACELLULAR] -> N-acetyl-alpha-D-glucosamine [CCO-CYTOSOL] + prephenate [CCO-CYTOSOL] | several | - | lp_0922 | -
TRANS-RXNGC0UY9-37-GALACTOSE-1P/PREPHENATE//GALACTOSE-1P/PREPHENATE.49. | alpha-D-galactose 1-phosphate [CCO-EXTRACELLULAR] + prephenate [CCO-EXTRACELLULAR] -> alpha-D-galactose 1-phosphate [CCO-CYTOSOL] + prephenate [CCO-CYTOSOL] | several | - | lp_0922 | -
TRANS-RXNGC0UY9-37-L-ASCORBATE-6-PHOSPHATE/PREPHENATE//L-ASCORBATE-6-PHOSPHATE/PREPHENATE.71. | L-ascorbate 6-phosphate [CCO-EXTRACELLULAR] + prephenate [CCO-EXTRACELLULAR] -> L-ascorbate 6-phosphate [CCO-CYTOSOL] + prephenate [CCO-CYTOSOL] | several | - | lp_0922 | -
TRANS-RXNGC0UY9-37-CPD-16168/PREPHENATE//CPD-16168/PREPHENATE.43. | N-acetyl-alpha-D-glucosamine 6-phosphate [CCO-EXTRACELLULAR] + prephenate [CCO-EXTRACELLULAR] -> N-acetyl-alpha-D-glucosamine 6-phosphate [CCO-CYTOSOL] + prephenate [CCO-CYTOSOL] | several | - | lp_0922 | -
TRANS-RXNGC0UY9-37-MELIBIOSE/PREPHENATE//MELIBIOSE/PREPHENATE.43. | melibiose [CCO-EXTRACELLULAR] + prephenate [CCO-EXTRACELLULAR] -> melibiose [CCO-CYTOSOL] + prephenate [CCO-CYTOSOL] | several | - | lp_0922 | -
TRANS-RXNGC0UY9-37-CPD-18529/PREPHENATE//CPD-18529/PREPHENATE.43. | 6-O-acetyl-alpha-D-glucopyranosyl-(1->4)-D-glucose [CCO-EXTRACELLULAR] + prephenate [CCO-EXTRACELLULAR] -> 6-O-acetyl-alpha-D-glucopyranosyl-(1->4)-D-glucose [CCO-CYTOSOL] + prephenate [CCO-CYTOSOL] | several | - | lp_0922 | -
TRANS-RXNGC0UY9-37-SUCROSE/PREPHENATE//SUCROSE/PREPHENATE.39. | sucrose [CCO-EXTRACELLULAR] + prephenate [CCO-EXTRACELLULAR] -> sucrose [CCO-CYTOSOL] + prephenate [CCO-CYTOSOL] | several | - | lp_0922 | -
TRANS-RXNGC0UY9-37-CPD-15980/PREPHENATE//CPD-15980/PREPHENATE.43. | aldehydo-D-mannose 6-phosphate [CCO-EXTRACELLULAR] + prephenate [CCO-EXTRACELLULAR] -> aldehydo-D-mannose 6-phosphate [CCO-CYTOSOL] + prephenate [CCO-CYTOSOL] | several | - | lp_0922 | -
TRANS-RXNGC0UY9-37-CPD-3801/PREPHENATE//CPD-3801/PREPHENATE.41. | melibionate [CCO-EXTRACELLULAR] + prephenate [CCO-EXTRACELLULAR] -> melibionate [CCO-CYTOSOL] + prephenate [CCO-CYTOSOL] | several | - | lp_0922 | -
TRANS-RXNGC0UY9-37-D-RIBULOSE/PREPHENATE//D-RIBULOSE/PREPHENATE.45. | D-ribulose [CCO-EXTRACELLULAR] + prephenate [CCO-EXTRACELLULAR] -> D-ribulose [CCO-CYTOSOL] + prephenate [CCO-CYTOSOL] | several | - | lp_0922 | -
TRANS-RXNGC0UY9-37-CPD0-2500/PREPHENATE//CPD0-2500/PREPHENATE.43. | p-nitrophenyl-alpha-D-galactopyranoside [CCO-EXTRACELLULAR] + prephenate [CCO-EXTRACELLULAR] -> p-nitrophenyl-alpha-D-galactopyranoside [CCO-CYTOSOL] + prephenate [CCO-CYTOSOL] | several | - | lp_0922 | -
TRANS-RXNGC0UY9-37-CPD-16154/PREPHENATE//CPD-16154/PREPHENATE.43. | alpha-D-fructofuranose 1-phosphate [CCO-EXTRACELLULAR] + prephenate [CCO-EXTRACELLULAR] -> alpha-D-fructofuranose 1-phosphate [CCO-CYTOSOL] + prephenate [CCO-CYTOSOL] | several | - | lp_0922 | -
TRANS-RXNGC0UY9-37-CPD-15711/PREPHENATE//CPD-15711/PREPHENATE.43. | beta-D-mannopyranose 6-phosphate [CCO-EXTRACELLULAR] + prephenate [CCO-EXTRACELLULAR] -> beta-D-mannopyranose 6-phosphate [CCO-CYTOSOL] + prephenate [CCO-CYTOSOL] | several | - | lp_0922 | -
TRANS-RXNGC0UY9-37-CPD-10723/PREPHENATE//CPD-10723/PREPHENATE.43. | alpha-D-fructofuranose [CCO-EXTRACELLULAR] + prephenate [CCO-EXTRACELLULAR] -> alpha-D-fructofuranose [CCO-CYTOSOL] + prephenate [CCO-CYTOSOL] | several | - | lp_0922 | -
TRANS-RXNGC0UY9-37-CPD-9755/PREPHENATE//CPD-9755/PREPHENATE.41. | aldehydo-D-glucose 6-phosphate [CCO-EXTRACELLULAR] + prephenate [CCO-EXTRACELLULAR] -> aldehydo-D-glucose 6-phosphate [CCO-CYTOSOL] + prephenate [CCO-CYTOSOL] | several | - | lp_0922 | -
TRANS-RXNGC0UY9-37-UDP-N-ACETYL-D-GLUCOSAMINE/PREPHENATE//UDP-N-ACETYL-D-GLUCOSAMINE/PREPHENATE.77. | UDP-N-acetyl-alpha-D-glucosamine [CCO-EXTRACELLULAR] + prephenate [CCO-EXTRACELLULAR] -> UDP-N-acetyl-alpha-D-glucosamine [CCO-CYTOSOL] + prephenate [CCO-CYTOSOL] | several | - | lp_0922 | -
TRANS-RXNGC0UY9-37-UDP-ACETYL-CARBOXYVINYL-GLUCOSAMINE/PREPHENATE//UDP-ACETYL-CARBOXYVINYL-GLUCOSAMINE/PREPHENATE.95. | UDP-N-acetyl-alpha-D-glucosamine-enolpyruvate [CCO-EXTRACELLULAR] + prephenate [CCO-EXTRACELLULAR] -> UDP-N-acetyl-alpha-D-glucosamine-enolpyruvate [CCO-CYTOSOL] + prephenate [CCO-CYTOSOL] | several | - | lp_0922 | -
TRANS-RXNGC0UY9-37-CPD0-1107/PREPHENATE//CPD0-1107/PREPHENATE.43. | beta-L-fucopyranose [CCO-EXTRACELLULAR] + prephenate [CCO-EXTRACELLULAR] -> beta-L-fucopyranose [CCO-CYTOSOL] + prephenate [CCO-CYTOSOL] | several | - | lp_0922 | -
TRANS-RXNGC0UY9-37-CPD-170/PREPHENATE//CPD-170/PREPHENATE.39. | stachyose [CCO-EXTRACELLULAR] + prephenate [CCO-EXTRACELLULAR] -> stachyose [CCO-CYTOSOL] + prephenate [CCO-CYTOSOL] | several | - | lp_0922 | -